One subsystem of Achromobacter xylosoxidans PCF1_G1388 (cristalzucsd/Achromobacter_xylosoxidans), a genome-scale metabolic model of Achromobacter xylosoxidans: 10 reactions and 10 genes.
The model file names no subsystems; reactions are grouped by the subsystem or pathway that their identifiers have in BiGG, VMH, KEGG or MetaCyc, so a group may be only a fragment of its pathway.

- 6-Phospho-D-gluconate → H2O + 2-Dehydro-3-deoxy-D-gluconate 6-phosphate in the cytoplasm. 6-phosphogluconate dehydratase (EC 4.2.1.12), encoded by fig|222.277.peg.3177.
- 2-Dehydro-3-deoxy-D-gluconate 6-phosphate → Glyceraldehyde 3-phosphate + Pyruvate in the cytoplasm. 2-dehydro-3-deoxy-phosphogluconate aldolase (EC 4.1.2.14, 4.1.2.55), encoded by fig|222.277.peg.3013.
- Glyceraldehyde 3-phosphate + Sedoheptulose 7-phosphate ⇌ D-Erythrose 4-phosphate + D-Fructose 6-phosphate in the cytoplasm. Transaldolase (EC 2.2.1.2), encoded by fig|222.277.peg.5270 or fig|222.277.peg.5270.
- Sedoheptulose 1,7-bisphosphate ⇌ Dihydroxyacetone phosphate + D-Erythrose 4-phosphate in the cytoplasm. Sedoheptulose 1,7-bisphosphate D-glyceraldehyde-3-phosphate-lyase (EC 4.1.2.13), encoded by fig|222.277.peg.5201.
- D-Xylulose 5-phosphate + D-Erythrose 4-phosphate ⇌ Glyceraldehyde 3-phosphate + D-Fructose 6-phosphate in the cytoplasm. Transketolase (EC 2.2.1.1), encoded by (fig|222.277.peg.5752 and fig|222.277.peg.5751) or fig|222.277.peg.5149.
- Alpha-D-Ribose 5-phosphate + D-Xylulose 5-phosphate ⇌ Glyceraldehyde 3-phosphate + Sedoheptulose 7-phosphate in the cytoplasm. Transketolase (EC 2.2.1.1), encoded by fig|222.277.peg.5149 or fig|222.277.peg.5751 or fig|222.277.peg.5149.
- 6-Phospho-D-gluconate + NADP+ → D-Ribulose 5-phosphate + NADPH + CO2 in the cytoplasm. Phosphogluconate dehydrogenase (EC 1.1.1.44, 1.1.1.351), no gene assigned.
- D-Ribulose 5-phosphate ⇌ D-Xylulose 5-phosphate in the cytoplasm. Ribulose 5-phosphate 3-epimerase (EC 5.1.3.1), encoded by fig|222.277.peg.3610.
- Alpha-D-Ribose 5-phosphate ⇌ D-Ribulose 5-phosphate in the cytoplasm. Ribose-5-phosphate isomerase (EC 5.3.1.6), encoded by fig|222.277.peg.2154.
- NADP+ + D-Glucose 6-phosphate ⇌ H+ + 6-phospho-D-glucono-1,5-lactone + NADPH in the cytoplasm. Glucose 6-phosphate dehydrogenase (EC 1.1.1.363, 1.1.1.49), encoded by fig|222.277.peg.2052.

Subsystem: Pentose phosphate pathway